Nucleotides in an organism or community that the file does not name
Subsystem of SRR9274765.asm1 (Gibbons-Lab/2021_microbiome_course_data), a genome-scale metabolic model of an organism or community that the file does not name. It holds 8 reactions and 8 genes.
The model file names no subsystems; reactions are grouped by the subsystem or pathway that their identifiers have in BiGG, VMH, KEGG or MetaCyc, so a group may be only a fragment of its pathway.

1. Adenylate kinase (d form) (ADKd)
   DAMP + DATP ⇌ 2 DADP  (cytosol)
   Genes: k141_149_89

2. ADPglucose diphosphatase (ADPGLC), EC 3.6.1.13, 3.6.1.21, 3.6.1.9
   ADPglucose + H2O → AMP + D-Glucose 1-phosphate + 2 H+  (cytosol)
   Genes: k141_180_19

3. 3'-Phospho-5'-adenylyl sulfate 3'-phosphohydrolase (BPNT2), EC 3.1.3.7
   H2O + 3'-Phosphoadenylyl sulfate → Adenosine 5'-phosphosulfate + Phosphate  (cytosol)
   Genes: k141_125_18

4. Adenylate kinase (CPK1)
   CMP + CTP ⇌ 2 CDP  (cytosol)
   Genes: k141_149_89

5. Adenylate kinase (CYTK2_1)
   CTP + DCMP ⇌ CDP + DCDP  (cytosol)
   Genes: k141_149_89

6. Nucleoside-diphosphatase (dUDP) (NDP8), EC 3.6.1.23
   DUDP + H2O → DUMP + H+ + Phosphate  (cytosol)
   Genes: k141_182_22

7. Nucleoside-diphosphate kinase (ATP dIDP) (NDPK10), EC 2.7.4.6
   ATP + DIDP; 2'-deoxyinosine-5'-diphosphate(3-) ⇌ ADP + DITP(4-)  (cytosol)
   Genes: k141_149_89 or k141_74_13

8. Sulfate adenylyltransferase (SADT), EC 2.7.7.4
   ATP + H+ + Sulfate → Adenosine 5'-phosphosulfate + Diphosphate  (cytosol)
   Genes: k141_125_20 or (k141_125_21 and k141_125_22)

Genes: k141_149_89, k141_180_19, k141_125_18, k141_182_22, k141_74_13, k141_125_20, k141_125_21, k141_125_22